One subsystem of P2_B6 (Mvgnu/glyclact), a genome-scale metabolic model of an organism or community that the file does not name: 4 reactions and 7 genes.
The model file names no subsystems; reactions are grouped by the subsystem or pathway that their identifiers have in BiGG, VMH, KEGG or MetaCyc, so a group may be only a fragment of its pathway.

reaction | equation | compartment | EC | gene rule | PMID
Glycerol-3-phosphate dehydrogenase (FAD) | Flavin adenine dinucleotide oxidized + Glycerol 3-phosphate ⇌ Dihydroxyacetone phosphate + Flavin adenine dinucleotide reduced | cytosol | 1.1.5.3, 1.1.99.5 | PPNIJLAK_00386 | -
Inositol 2-dehydrogenase | Myo-Inositol + Nicotinamide adenine dinucleotide → 2-Inosose + H+ + Nicotinamide adenine dinucleotide - reduced | cytosol | 1.1.1.18 | PPNIJLAK_01066 or PPNIJLAK_01987 or PPNIJLAK_03369 or PPNIJLAK_03530 | -
3-oxoacid CoA-transferase (Succinyl-CoA: acetoacetate) | Acetoacetate + Succinyl-CoA ⇌ Acetoacetyl-CoA + Succinate | cytosol | 2.8.3.5 | PPNIJLAK_01102 or (PPNIJLAK_01101 and PPNIJLAK_01102) | -
Vinylacetyl-CoA Delta-isomerase | Vinylacetyl-CoA ⇌ Crotonoyl-CoA | cytosol | 5.3.3.3 | - | -

Subsystem: Central Metabolism